2775506928_genes (wtscott31/megasphaera-mjr8396c-gem): 4-nitrophenol degradation I
Organism: an organism or community that the file does not name
4 reactions and 2 genes.

1. 4-Hydroxymuconic-semialdehyde:NAD+ oxidoreductase, EC 1.2.1.61
   H2O + NAD + 4-Hydroxymuconic semialdehyde → 2 H+ + NADH + Maleylacetate  (cytosol)
   Genes: 2776383028 or 2776383276
   KEGG R05236; MetaNetX MNXR109412

2. 3-oxoadipate:NAD+ oxidoreductase, EC 1.3.1.32
   H+ + NADH + Maleylacetate → NAD + 3-Oxoadipate  (cytosol)
   Genes: 2776383028 or 2776383276
   KEGG R02988; MetaNetX MNXR107871

3. 3-oxoadipate:NADP+ oxidoreductase, EC 1.3.1.32
   H+ + NADPH + Maleylacetate → NADP + 3-Oxoadipate  (cytosol)
   Genes: 2776383028 or 2776383276
   KEGG R02989; MetaNetX MNXR107872

4. maleylacetate reductase, EC 1.3.1.32
   H+ + NADH + 5-Methylmaleylacetate → NAD + 2-Methyl-3-oxoadipate  (cytosol)
   Genes: 2776383028 or 2776383276